EMBL GEMs Eubacterium hallii DSM 3353, a genome-scale metabolic model of Eubacterium hallii DSM 3353: subsystems with one or two reactions
The model file names no subsystems; reactions are grouped by the subsystem or pathway that their identifiers have in BiGG, VMH, KEGG or MetaCyc, so a group may be only a fragment of its pathway.

PHAs Metabolism
- (R)-3-Hydroxydecanoyl-[acyl-carrier protein] + CoA <=> Acyl carrier protein + (R)-Hydroxydecanoyl-CoA in the cytosol. 3 Hydroxyacyl ACPCoA Transacylase, no gene assigned.
- 3-Oxodecanoyl-CoA + H+ + NADPH <=> NADP+ + (R)-Hydroxydecanoyl-CoA in the cytosol. 3R  3 Hydroxyacyl CoANADP oxidoreductase (EC 1.1.1.36), no gene assigned.

Aromatic Compounds Degradation, B Ketoadipate pathway
- Succinyl-CoA + 3-Oxoadipate => 3-Oxoadipyl-CoA + Succinate in the cytosol. 3-oxoadipate CoA-transferase (EC 2.8.3.6), no gene assigned.

Benzoate degradation
- CoA + 3-Oxoadipyl-CoA => Acetyl-CoA + Succinyl-CoA in the cytosol. 3-oxoadipyl-CoA thiolase (EC 2.3.1.174), encoded by KDJ91_RS14535 [WP_005343416_1].

Nucleotides
- DAMP + DATP <=> 2 DADP in the cytosol. Adenylate kinase (d form), encoded by KDJ91_RS03105 [WP_005344609_1].
- ATP + H+ + Sulfate => Adenosine 5'-phosphosulfate + Diphosphate in the cytosol. Sulfate adenylyltransferase (EC 2.7.7.4), encoded by cysD [WP_005344984_1] and cysC [WP_005344985_1].

Thiamine metabolism
- 5-amino-1-(5-phospho-D-ribosyl)imidazole + 2 H+ => 4-Amino-5-hydroxymethyl-2-methylpyrimidine + Glycolaldehyde + Phosphate in the cytosol. 4 amino 5 hydroxymethyl 2 methylpyrimidine synthetase, encoded by thiC [WP_005350036_1].
- H2O + Thiamin => 4-Amino-5-hydroxymethyl-2-methylpyrimidine + 4-Methyl-5-(2-hydroxyethyl)-thiazole + H+ in the cytosol. Thiaminase (EC 3.5.99.2), no gene assigned.

Glycerolipid metabolism
- D-Glyceraldehyde + H+ + NADPH => Glycerol + NADP+ in the cytosol. Alcohol dehydrogenase  glycerol  NADP (EC 1.1.1.72), encoded by KDJ91_RS14995 [WP_005349803_1].
- ATP + Dihydroxyacetone => ADP + Dihydroxyacetone phosphate + H+ in the cytosol. Dihydroxyacetone kinase (EC 2.7.1.29), encoded by KDJ91_RS14120 [WP_005351322_1] or dhaK [WP_022169449_1].

1 2 Propanediol Catabolism
- H+ + NADH + Propanal <=> NAD+ + 1-Propanol in the cytosol. Alcohol dehydrogenase Propanal (EC 1.1.1.202), no gene assigned.
- CoA + NAD+ + Propanal <=> H+ + NADH + Propanoyl-CoA in the cytosol. Methylmalonate-semialdehyde dehydrogenase (propanol) (EC 1.2.1.87), encoded by KDJ91_RS01850 [WP_005344386_1].

Tryptophan metabolism
- H2O + NAD+ + Indole 3 acetaldehyde => 2 H+ + NADH + Indole 3 acetate in the cytosol. Aldehyde dehydrogenase (indole-3-acetaldehyde, NAD) (EC 1.2.1.3), no gene assigned.
- 2-Oxoglutarate + L-Tryptophan <=> L-Glutamate + Indolepyruvate in the cytosol. Tryptophan transaminase (EC 2.6.1.27), encoded by KDJ91_RS02130 [WP_005345775_1] or WP_005346615.1.

Starch metabolism
- 199 H2O + Amylose (n=300 repeat units, alpha-1,4-glc) => 100 D-Glucose + 100 Maltose in the extracellular space. Amylose hydrolysis by alpha-1,4-amylase, encoded by KDJ91_RS08840 [WP_005346449_1].

ATP-driven transport
- ATP [cytosol] + H2O [cytosol] + L-Arginine [extracellular space] => ADP [cytosol] + L-Arginine [cytosol] + H+ [cytosol] + Phosphate [cytosol]. L-arginine transport via ABC system (EC 3.6.3.21), encoded by KDJ91_RS08825 [WP_005346457_1] and KDJ91_RS05950 [WP_005351069_1] and KDJ91_RS05965 [WP_005351907_1].

Alternate Carbon and Nitrogen source, Amines and Polyamines Metabolism
- Betaine aldehyde + H2O + NADP+ => Glycine betaine + 2 H+ + NADPH in the cytosol. Betaine-aldehyde dehydrogenase (EC 1.2.1.8), no gene assigned.

Aromatic Compound degradation
- CoA + 4 H+ + O-Succinylbenzoyl-CoA <=> Succinyl-CoA + Benzoyl-CoA in the cytosol. Benzoylsuccinyl-CoA thiolase, no gene assigned.
- 4 H+ + Succinyl-CoA + Benzoate <=> Succinate + Benzoyl-CoA in the cytosol. Succinyl:benzoate CoA transferase, no gene assigned.

Coenzymes and prosthetic groups
- Dethiobiotin + 2 Sulfur => Biotin + H+ + Hydrogen sulfide in the cytosol. Biotin synthase (EC 2.8.1.6), encoded by bioB [WP_022170029_1].

Other Amino Acid Metabolism
- Choline + NAD+ => Betaine aldehyde + H+ + NADH in the cytosol. Choline dehydrogenase (EC 1.1.1.1), encoded by KDJ91_RS00715 [WP_005349288_1].

Pyrimidine metabolism
- DCMP + H+ + H2O <=> DUMP + Ammonium in the cytosol. DCMP deaminase (EC 3.5.4.12), encoded by KDJ91_RS06910 [WP_005350180_1].

Riboflavin metabolism
- GTP + 3 H2O => Formate + 2 H+ + Diphosphate + 2 5 Diamino 6 hydroxy 4 5 phosphoribosylamino pyrimidine in the cytosol. GTP cyclohydrolase II, encoded by KDJ91_RS00850 [WP_005349356_1].
- H+ + H2O + 2 5 Diamino 6 hydroxy 4 5 phosphoribosylamino pyrimidine => 5-Amino-6-(5'-phosphoribosylamino)uracil + Ammonium in the cytosol. Diaminohydroxyphosphoribosylaminopyrimidine deaminase, encoded by ribD [WP_005349353_1].

Polyprenyl Metabolism
- Farnesyl diphosphate + 7 Isopentenyl diphosphate => 7 Diphosphate + All trans Decaprenyl diphosphate in the cytosol. Decaprenyl synthase (EC 2.5.1.91), no gene assigned.
- Isopentenyl diphosphate + All trans Decaprenyl diphosphate => Diphosphate + Undecaprenyl diphosphate in the cytosol. Undecaprenyl-diphosphate synthase, encoded by KDJ91_RS09990 [WP_005346120_1].

Fructose and mannose metabolism
- D-Fructose 1-phosphate <=> Dihydroxyacetone phosphate + D-Glyceraldehyde in the cytosol. D Fructose 1 phosphate D glyceraldehyde 3 phosphate lyase (EC 4.1.2.13), encoded by KDJ91_RS07350 [WP_005348203_1] or fba [WP_005348292_1].

DGLU transport
- H+ [extracellular space] + D-Glutamate [extracellular space] => D-Glutamate [cytosol] + H+ [cytosol]. D glutamate transport in via proton symport, no gene assigned.

Glyoxylate and dicarboxylate metabolism
- Glycolate + O2 => Glyoxylate + Hydrogen peroxide in the cytosol. Glycolate oxidase (EC 1.1.3.15), encoded by KDJ91_RS05195 [WP_005348134_1].
- Glyoxylate + H2O + O2 => H+ + Hydrogen peroxide + Oxalate in the cytosol. Glyoxylate dehydrogenase (EC 1.2.3.5), no gene assigned.

Glycogen Metabolism
- 1124 H2O + Glycogen (n=1500 repeat units) (glc alpha 1,4/6 glc) => 750 D-Glucose + 375 Maltose in the extracellular space. Glycogen hydrolysis by samylases, encoded by KDJ91_RS08840 [WP_005346449_1].

Nitrite metabolism
- 2 H+ + NADH + Hydroxylamine => H2O + NAD+ + Ammonium in the cytosol. Hydroxylamine reductase (EC 1.7.99.1), encoded by hcp [WP_005350764_1].

Carbohydrates and related molecules
- ATP + 2-Inosose => ADP + Dihydroxyacetone phosphate + 2 H+ + Malonate semialdehyde in the cytosol. Inositol catabolic reactions  lumped, no gene assigned.

Murein Recycling
- L-alanine-L-glutamate + H2O => L-Alanine + L-Glutamate in the cytosol. L-alanyl-gamma-L-glutamate peptidase (EC 3.4.13.18), encoded by KDJ91_RS11865 [WP_044921995_1].

Starch and sucrose metabolism
- H2O + Maltose => 2 D-Glucose in the cytosol. Alpha glucosidase (EC 3.2.1.20), encoded by malQ [WP_005349303_1].

Photosynthesis
- H+ + NADPH + 0.5 O2 => H2O + NADP+ in the cytosol. Mehler reaction (EC 1.6.3.2), encoded by KDJ91_RS02300 [WP_022169352_1] or KDJ91_RS06690 [WP_044923703_1].

Inositol Metabolism
- CoA + Malonate semialdehyde + NAD+ => Acetyl-CoA + CO2 + NADH in the cytosol. Methylmalonate-semialdehyde dehydrogenase (malonic semialdehyde) (EC 1.2.1.27), no gene assigned.

NAD Metabolism
- ATP + Deamino-NAD+ + L-Glutamine + H2O => AMP + L-Glutamate + H+ + NAD+ + Diphosphate in the cytosol. Nicotinate-mononucleotide adenylyltransferase (EC 6.3.5.1), encoded by KDJ91_RS10550 [WP_044921606_1].
- H2O + NMN => Phosphate + N Ribosylnicotinamide C11H15N2O5 in the cytosol. Nicotinamide ribonucleotide phosphohydrolase (EC 3.1.3.5), no gene assigned.

Nicotinate and nicotinamide metabolism
- H+ + Nicotinate + 5-Phospho-alpha-D-ribose 1-diphosphate => Nicotinate D-ribonucleotide + Diphosphate in the cytosol. NAPRTase (EC 2.4.2.11), encoded by KDJ91_RS01745 [WP_022169705_1].

Biomass and maintenance functions
- ATP + H2O => ADP + H+ + Phosphate in the cytosol. Nucleoside-triphosphatase (ATP) (EC 3.6.4.9), encoded by KDJ91_RS05410 [WP_005343886_1] or dnaK [WP_005347808_1] or ftsH [WP_005348926_1] or rsgA [WP_022170001_1].
- ATP + H2O => ADP + H+ + Phosphate in the cytosol. ATP maintenance requirement (EC 3.6.1.15, 3.6.1.3, 3.6.1.5), spontaneous (no gene).

Nitrate Reduction Pathway
- 5 H+ + Nitrite + 2 Ferredoxin (reduced form 4:2) => H2O + 2 Ferredoxin (oxidized form 4:2) + Hydroxylamine in the cytosol. Nitrite Reductase (hydroxylamine forming), no gene assigned.

Photorespiration/Glyoxylate Degredation
- H+ + Oxalate => CO2 + Formate in the cytosol. Oxalate decarboxylase (EC 4.1.1.2), encoded by KDJ91_RS10130 [WP_005343456_1].

Sulfur metabolism
- H2O + 3'-Phosphoadenylyl sulfate => 2 H+ + Adenosine 3',5'-bisphosphate + Sulfate in the cytosol. PAPSSH (EC 3.6.2.2), no gene assigned.
- 2 Reduced glutathione + Thiosulfate <=> Oxidized glutathione + Hydrogen sulfide + Sulfite in the cytosol. Thiosulfate Reductase (EC 2.8.1.3), no gene assigned.

TCA cycle
- ATP + Bicarbonate + Pyruvate => ADP + H+ + Oxaloacetate + Phosphate in the cytosol. Pyruvate carboxylase (EC 6.4.1.1), encoded by KDJ91_RS05520 [WP_005349919_1] or KDJ91_RS10260 [WP_005350440_1].

Propanoate metabolism
- ATP + Bicarbonate + Propanoyl-CoA => ADP + H+ + (S)-Methylmalonyl-CoA + Phosphate in the cytosol. Propionyl-CoA carboxylase (EC 6.4.1.3), encoded by KDJ91_RS05510 [WP_005349931_1].

Respiration
- ATP + Diphosphate => ADP + Inorganic triphosphate in the cytosol. Polyphosphate kinase, encoded by KDJ91_RS07540 [WP_005346966_1] or ppk1 [WP_005350682_1].
- ATP + Phosphate => ADP + Diphosphate in the cytosol. Polyphosphate kinase, encoded by ppk1 [WP_005350682_1].

Nucleotides and nucleic acids
- ATP + 2-(Formamido)-N1-(5-phospho-D-ribosyl)acetamidine => ADP + 5-amino-1-(5-phospho-D-ribosyl)imidazole + H+ + Phosphate in the cytosol. Phosphoribosylaminoimidazole synthetase (EC 6.3.3.1), encoded by purM [WP_005348106_1].
- 2 H2O + O2 + Urate => Allantoin + CO2 + Hydrogen peroxide in the cytosol. Uricase (EC 1.7.3.3), no gene assigned.

Pentose and glucuronate interconversions
- ATP + D-Ribulose => ADP + H+ + D-Ribulose 5-phosphate in the cytosol. RBK Dr (EC 2.7.1.16, 2.7.1.47), encoded by KDJ91_RS14095 [WP_005350816_1] or KDJ91_RS05170 [WP_044922742_1].

SUCC transport
- ATP [cytosol] + H2O [cytosol] + Succinate [extracellular space] => ADP [cytosol] + H+ [cytosol] + Phosphate [cytosol] + Succinate [cytosol]. Succinate transport via ABC system, encoded by KDJ91_RS12640 [WP_005344688_1].

FUM transport
- Succinate [cytosol] + Fumarate [extracellular space] <=> Fumarate [cytosol] + Succinate [extracellular space]. Succinate:fumarate antiporter, no gene assigned.

Lipopolysaccharide biosynthesis
- DTDP-L-rhamnose + NADP+ <=> DTDP-4-dehydro-6-deoxy-L-mannose + H+ + NADPH in the cytosol. DTDP-4-dehydrorhamnose reductase (EC 1.1.1.133), encoded by rfbD [WP_005343320_1].

Cofactor and Prosthetic Group Metabolism
- Hydrogen peroxide + Reduced thioredoxin => 2 H2O + Oxidized thioredoxin in the cytosol. Hydrogen peroxide reductase (thioredoxin) (EC 1.11.1.16), encoded by (trxA [WP_005344679_1] and bcp [WP_005351474_1]) or (bcp [WP_005351474_1] and trxA [WP_005351609_1]).

Nucleotide interconversion
- DUMP + Reduced FMN + 5,10-Methylenetetrahydrofolate => DTMP + FMN + 5,6,7,8-Tetrahydrofolate in the cytosol. TMDSf (EC 2.1.1.45), no gene assigned.

UREA CYCLE
- 2 H+ + H2O + Urea => CO2 + 2 Ammonium in the cytosol. Urease (EC 3.5.1.5), no gene assigned.